# Arginine and proline metabolism - Corynebacterium ulcerans 05146
KEGG pathway cuz00330
Organism: Corynebacterium ulcerans 05146 (Prokaryotes > Bacteria > Actinomycetota > Corynebacterium)
The steps and any description are KEGG's general ones. This genome's genes are matched to them by orthology.
Only part of this genome's gene assignments is listed here.
Class: Metabolism > Amino acid metabolism

[Proline biosynthesis, glutamate => proline (module M00015, complete in this genome)]
1. L-Glutamate => L-Glutamyl 5-phosphate. ATP + L-Glutamate <=> ADP + L-Glutamyl 5-phosphate (R00239, EC 2.7.2.11). Catalysed by glutamate 5-kinase: proB (Cul05146_1743).
2. L-Glutamyl 5-phosphate => L-Glutamate 5-semialdehyde. L-Glutamate 5-semialdehyde + Orthophosphate + NADP+ <=> L-Glutamyl 5-phosphate + NADPH + H+ (R03313, EC 1.2.1.41). Catalysed by glutamate-5-semialdehyde dehydrogenase: proA (Cul05146_1739).
3. L-Glutamate 5-semialdehyde <=> (S)-1-Pyrroline-5-carboxylate. L-Glutamate 5-semialdehyde <=> (S)-1-Pyrroline-5-carboxylate + H2O (R03314). Non-enzymatic.
4. (S)-1-Pyrroline-5-carboxylate <=> L-Proline. L-Proline + NADP+ <=> (S)-1-Pyrroline-5-carboxylate + NADPH + H+ (R01251, EC 1.5.1.2). Catalysed by pyrroline-5-carboxylate reductase: Cul05146_0332.

[Further reactions]
- (S)-1-Pyrroline-5-carboxylate <=> L-Proline. L-Proline + NAD+ <=> (S)-1-Pyrroline-5-carboxylate + NADH + H+ (R01248, EC 1.5.1.2). Catalysed by pyrroline-5-carboxylate reductase: Cul05146_0332.
- Putrescine => 4-Aminobutyraldehyde. Putrescine + Oxygen + H2O <=> 4-Aminobutyraldehyde + Ammonia + Hydrogen peroxide (R01151, EC 1.4.3.10). Catalysed by putrescine oxidase: Cul05146_2294.
- L-1-Pyrroline-3-hydroxy-5-carboxylate => Hydroxyproline. Hydroxyproline + NAD+ <=> L-1-Pyrroline-3-hydroxy-5-carboxylate + NADH + H+ (R03291, EC 1.5.1.2). Catalysed by pyrroline-5-carboxylate reductase: Cul05146_0332.
- L-1-Pyrroline-3-hydroxy-5-carboxylate => Hydroxyproline. Hydroxyproline + NADP+ <=> L-1-Pyrroline-3-hydroxy-5-carboxylate + NADPH + H+ (R03293, EC 1.5.1.2). Catalysed by pyrroline-5-carboxylate reductase: Cul05146_0332.
- Peptide => L-Proline. Peptide + H2O <=> L-Proline + Peptide (R00135, EC 3.4.11.5). Catalysed by proline iminopeptidase: pipA (Cul05146_0798).

[Modules complete in this genome]
- Proline biosynthesis, glutamate => proline (M00015)
